One subsystem of iPfu, Genome-scale metabolic model of Pyrococcus furiosus Strain DSM 3638 (zhanglab/GEM-iPfu), a genome-scale metabolic model of an organism or community that the file does not name: 82 reactions and 153 genes.

- AI-2 [extracellular space] ⇌ AI-2 [cytosol]. Autoinducer-2 export, encoded by PF1585 and PF1106.
- H2O [cytosol] + GTP [cytosol] + Ferrous ion (2+) [extracellular space] → Phosphate [cytosol] + GDP [cytosol] + Ferrous ion (2+) [cytosol]. Ferrous iron Transport, encoded by PF1763 and PF0998 and PF0114 and PF0857 and PF1177 and PF1495.
- H2O [cytosol] + ATP [cytosol] + Maltose [extracellular space] → ADP [cytosol] + Phosphate [cytosol] + Maltose [cytosol]. Maltose ABC transport system, encoded by PF1741 and PF1740 and PF1739. PMID 11115105.
- H2O [cytosol] + ATP [cytosol] + Phosphate [extracellular space] → ADP [cytosol] + 2 Phosphate [cytosol]. Phosphate ABC transporter, encoded by PF1003 and PF1006 and PF1007 and PF1008.
- H2O [cytosol] + ATP [cytosol] + Tungstenate [extracellular space] → ADP [cytosol] + Phosphate [cytosol] + Tungstenate [cytosol]. ATP phosphohydrolase (tungstate-importing via ABC system), encoded by PF1522 and PF1467 and PF0082 and PF0081 and PF0080.
- Chloride [extracellular space] ⇌ Chloride [cytosol]. Chloride transport, no gene assigned. "Gene association for former Chloride transporter clc was incorrect, this reaction was added to allow chloride import for trace metabolites"
- L-Cysteine (Cys-L) [cytosol] ⇌ L-Cysteine (Cys-L) [extracellular space]. Cystein transporter, no gene assigned.
- Magnesium [extracellular space] ⇌ Magnesium [cytosol]. Magnesium transport, no gene assigned. "PF1157 is the MgtE type, and PF2036 is the CorA type, but the reaction formulation should be the same"
- Pyruvate (Pyr) [cytosol] ⇌ Pyruvate (Pyr) [extracellular space]. Pyruvate transporter, no gene assigned.
- Sulfur [cytosol] ⇌ Sulfur [extracellular space]. sulfur transporter (unknown), no gene assigned. PMID 26234734.
- H2O [cytosol] + ATP [cytosol] + alpha,alpha-Trehalose [extracellular space] → ADP [cytosol] + Phosphate [cytosol] + alpha,alpha-Trehalose [cytosol]. Trehalose ABC transport system, encoded by PF1741 and PF1740 and PF1739. PMID 11115105.
- H2O [cytosol] + ATP [cytosol] + Ampicillin [extracellular space] → ADP [cytosol] + Phosphate [cytosol] + Ampicillin [cytosol]. Ampicillin and other drug transport via ABC system, encoded by PF1655 and PF1654.
- H2O [cytosol] + ATP [cytosol] + Arthrofactin [extracellular space] → ADP [cytosol] + Phosphate [cytosol] + Arthrofactin [cytosol]. Arthrofactin transport via ABC system, encoded by PF1238.
- H2O [cytosol] + ATP [cytosol] + aspartate dipeptide [extracellular space] → ADP [cytosol] + Phosphate [cytosol] + aspartate dipeptide [cytosol]. Aspartate dipeptide transport system, encoded by PF0194 and PF0193 and PF0192 and PF0191.
- H2O [cytosol] + ATP [cytosol] + Liquiritin [extracellular space] → ADP [cytosol] + Phosphate [cytosol] + Liquiritin [cytosol]. Beta-glucoside transport via ABC system, encoded by PF1211 and PF1210.
- H2O [cytosol] + ATP [cytosol] + Glycine betaine [extracellular space] → ADP [cytosol] + Phosphate [cytosol] + Glycine betaine [cytosol]. Glycine betaine transport system, encoded by (PF1412 and PF1411) or (PF0194 and PF0193 and PF0192 and PF0191).
- Calcium [cytosol] ⇌ Calcium [extracellular space]. Calcium transport via MscS, encoded by PF0816 and PF0412.
- H2O [cytosol] + ATP [cytosol] + Cellobiose [extracellular space] → ADP [cytosol] + Phosphate [cytosol] + Cellobiose [cytosol]. Cellobiose transport via ABC system (CbtABCDF), encoded by PF1213 and PF1212 and PF1211 and PF1210 and PF1209. PMID 11489849.
- H2O [cytosol] + ATP [cytosol] + Cellopentaose [extracellular space] → ADP [cytosol] + Phosphate [cytosol] + Cellopentaose [cytosol]. Cellopentaose transport via ABC system (CbtABCDF), encoded by PF1213 and PF1212 and PF1211 and PF1210 and PF1209. PMID 11489849.
- H2O [cytosol] + ATP [cytosol] + Cellotetraose [extracellular space] → ADP [cytosol] + Phosphate [cytosol] + Cellotetraose [cytosol]. Cellotetraose transport via ABC system (CbtABCDF), encoded by PF1213 and PF1212 and PF1211 and PF1210 and PF1209. PMID 11489849.
- H2O [cytosol] + ATP [cytosol] + Cellotriose [extracellular space] → ADP [cytosol] + Phosphate [cytosol] + Cellotriose [cytosol]. Cellotriose transport via ABC system (CbtABCDF), encoded by PF1213 and PF1212 and PF1211 and PF1210 and PF1209. PMID 11489849.
- H2O [cytosol] + ATP [cytosol] + Chitin(n=4) [extracellular space] ⇌ ADP [cytosol] + Phosphate [cytosol] + Chitin(n=4) [cytosol]. Chitin transporter via ABC subsystem, encoded by (PF1213 or PF0361) and (PF1212 or PF0360) and PF0359 and PF0358 and PF0357. PMID 15136574.
- H2O [cytosol] + ATP [cytosol] + Cholesterol [extracellular space] → ADP [cytosol] + Phosphate [cytosol] + Cholesterol [cytosol]. Cholesterol transport via ABC system, encoded by PF0006 and PF0005.
- Sodium [extracellular space] + Ciprofloxacin [cytosol] → Sodium [cytosol] + Ciprofloxacin [extracellular space]. Ciprofloxacin export via MOP, encoded by PF0783.
- H2O [cytosol] + ATP [cytosol] + Cobalt ion [cytosol] → ADP [cytosol] + Phosphate [cytosol] + Cobalt ion [extracellular space]. Cobalt transport via ABC system, encoded by PF0529 and PF0528. "Co2+ can also be Ni2+"
- H2O [cytosol] + ATP [cytosol] + Co(I) corrinoid protein [extracellular space] → ADP [cytosol] + Phosphate [cytosol] + Co(I) corrinoid protein [cytosol]. Corrinoid protein transport via ABC system, encoded by PF1774.
- H2O [cytosol] + ATP [cytosol] + Copper [extracellular space] → ADP [cytosol] + Phosphate [cytosol] + Copper [cytosol]. Copper transport via ABC system, encoded by PF0279 and PF0278.
- H2O [cytosol] + ATP [cytosol] + Copper [extracellular space] + Silver [cytosol] → ADP [cytosol] + Phosphate [cytosol] + Copper [cytosol] + Silver [extracellular space]. Copper/Silver P-ATPase transport, encoded by PF0740.
- H2O [cytosol] + ATP [cytosol] + Cycloheximide [extracellular space] → ADP [cytosol] + Phosphate [cytosol] + Cycloheximide [cytosol]. Multidrug transport via ABC - cycloheximide, encoded by PF1012 and PF1011. "substrate can be multiple other drugs"
- H2O [cytosol] + ATP [cytosol] + Daunorubicin [extracellular space] → ADP [cytosol] + Phosphate [cytosol] + Daunorubicin [cytosol]. Daunorubicin transport via ABC system, encoded by PF0583 and PF0582 and PF1370 and PF0577 and PF0733 and PF0732 and PF1889 and PF1249 and PF0905 and PF0881 and PF0835 and PF0310 and PF0035.
- H2O [cytosol] + ATP [cytosol] + Enterochelin [extracellular space] → ADP [cytosol] + Phosphate [cytosol] + Enterochelin [cytosol]. Enterochelin transport via ABC system, encoded by PF0744.
- H2O [cytosol] + ATP [cytosol] + Ferric ion, (Fe3+) [extracellular space] → ADP [cytosol] + Phosphate [cytosol] + Ferric ion, (Fe3+) [cytosol]. iron (III) transport via ABC system, encoded by PF0503 and PF0502 and PF0910 and PF0909.
- H2O [cytosol] + ATP [cytosol] + 2 Citrate [extracellular space] + Ferric ion, (Fe3+) [extracellular space] → ADP [cytosol] + Phosphate [cytosol] + 2 Citrate [cytosol] + Ferric ion, (Fe3+) [cytosol]. iron (III) dicitrate transport via ABC system, encoded by PF0909 and PF0910 and PF0911.
- H2O [cytosol] + ATP [cytosol] + Gentiobiose [extracellular space] → ADP [cytosol] + Phosphate [cytosol] + Gentiobiose [cytosol]. Gentiobiose transport via ABC system (CbtABCDF), encoded by PF1213 and PF1212 and PF1211 and PF1210 and PF1209. PMID 11489849.
- H2O [cytosol] + ATP [cytosol] + Glutathione [cytosol] → ADP [cytosol] + Phosphate [cytosol] + Glutathione [extracellular space]. Glutathione transport via ABC system, encoded by PF1410 and PF1409 and PF1408.
- L-Glutamic acid (Glu-L) [extracellular space] + Sodium [extracellular space] → L-Glutamic acid (Glu-L) [cytosol] + Sodium [cytosol]. Na+/glutamate symport, encoded by PF1469.
- H2O [cytosol] + GTP [extracellular space] → Phosphate [cytosol] + GDP [cytosol]. GTP transport via ABC system, encoded by PF1695 and PF1698 and PF1697. "can also be ATP, 2-Deoxyguanosine, ITP, or XTP"
- H2O [cytosol] + ATP [cytosol] + Diploptene [extracellular space] → ADP [cytosol] + Phosphate [cytosol] + Diploptene [cytosol]. ABC-2 transporter with Hopene, encoded by PF0922.
- H2O [cytosol] + ATP [cytosol] + Laminaribiose [extracellular space] → ADP [cytosol] + Phosphate [cytosol] + Laminaribiose [cytosol]. Laminaribiose transport via ABC system (CbtABCDF), encoded by PF1213 and PF1212 and PF1211 and PF1210 and PF1209. PMID 11489849.
- H2O [cytosol] + ATP [cytosol] + D-Mannose [extracellular space] → ADP [cytosol] + Phosphate [cytosol] + D-Mannose [cytosol]. MAnnose transport via ABC system, encoded by PF1001 and PF1000.
- H2O [cytosol] + ATP [cytosol] + 5-Methylthioadenosine [extracellular space] → ADP [cytosol] + Phosphate [cytosol] + 5-Methylthioadenosine [cytosol]. Methylthioadenosine transport via ABC system, encoded by PF0068.
- H2O [cytosol] + ATP [cytosol] + methionine dipeptide [extracellular space] → ADP [cytosol] + Phosphate [cytosol] + methionine dipeptide [cytosol]. Methionine dipeptide transport system, encoded by PF0194 and PF0193 and PF0192 and PF0191.
- H2O [cytosol] + ATP [cytosol] + Manganese (2+) [extracellular space] → ADP [cytosol] + Phosphate [cytosol] + Manganese (2+) [cytosol]. Manganese transport via ABC system, encoded by PF0895 and PF0373 and PF1780 and PF1779.
- H2O [cytosol] + ATP [cytosol] + Molybdate [extracellular space] → ADP [cytosol] + Phosphate [cytosol] + Molybdate [cytosol]. molybdate transport via ABC system, encoded by PF1970 and PF1933 and PF1519 and PF0116 and PF0082 and PF0081 and PF0080.
- Sodium [cytosol] + Moxifloxacin [extracellular space] → Sodium [extracellular space] + Moxifloxacin [cytosol]. Multidrug efflux transport with Moxifloxacin, encoded by PF1354 and PF0782.
- H2O [cytosol] + ATP [cytosol] + Nickel(2+) [extracellular space] → ADP [cytosol] + Phosphate [cytosol] + Nickel(2+) [cytosol]. Nickel uptake via ABC system, encoded by PF0531. "Ni2+ can also be Co2+"
- L-Tyrosine (Tyr-L) [extracellular space] + Sodium [extracellular space] → L-Tyrosine (Tyr-L) [cytosol] + Sodium [cytosol]. Neurotransmitter sodium symporter, encoded by PF1254 and PF0371.
- H2O [cytosol] + ATP [cytosol] + Oleandomycin [extracellular space] → ADP [cytosol] + Phosphate [cytosol] + Oleandomycin [cytosol]. Oleandomycin transport via ABC system, encoded by PF0036.
- H2O [cytosol] + ATP [cytosol] + Polyamine [extracellular space] → ADP [cytosol] + Phosphate [cytosol] + Polyamine [cytosol]. Polyamine ABC transporter, encoded by PF0852 and PF1750 and PF1520.
- L-Proline (Pro-L) [extracellular space] + Sodium [extracellular space] → L-Proline (Pro-L) [cytosol] + Sodium [cytosol]. Proline symporter via SSS, encoded by PF0429.
- H2O [cytosol] + ATP [cytosol] + proline dipeptide [extracellular space] → ADP [cytosol] + Phosphate [cytosol] + proline dipeptide [cytosol]. Proline dipeptide transport system, encoded by PF0194 and PF0193 and PF0192 and PF0191.
- Riboflavin [extracellular space] → Riboflavin [cytosol]. Riboflavin transport, encoded by PF0163.
- H2O [cytosol] + ATP [cytosol] + Sulfate [extracellular space] → ADP [cytosol] + Phosphate [cytosol] + Sulfate [cytosol]. Sulfate tranporter via ABC subsystem, encoded by PF0082 and PF0081 and PF0080.
- H2O [cytosol] + ATP [cytosol] + Sophorose [extracellular space] → ADP [cytosol] + Phosphate [cytosol] + Sophorose [cytosol]. Sophorose transport via ABC system (CbtABCDF), encoded by PF1213 and PF1212 and PF1211 and PF1210 and PF1209. PMID 11489849.
- Sulfite [cytosol] → Sulfite [extracellular space]. Sulfite transport via TDT, encoded by PF2061 and PF1888 and PF1887.
- H2O [cytosol] + ATP [cytosol] + Thiamine [extracellular space] → ADP [cytosol] + Phosphate [cytosol] + Thiamine [cytosol]. Thiamin transport via ABC system, encoded by PF1751 and PF1518.
- Sodium [extracellular space] + Tigecycline [cytosol] → Sodium [cytosol] + Tigecycline [extracellular space]. Multidrug efflux transport with Tigecycline, encoded by PF1850 and PF0824 and PF0823 and PF0708.
- Pyrrolo-quinoline quinone (PQQ) [extracellular space] + Sodium [extracellular space] → Pyrrolo-quinoline quinone (PQQ) [cytosol] + Sodium [cytosol]. Tricarboxylate Transporter, encoded by PF0106.
- Phosphate [extracellular space] + Proton (H+) [extracellular space] → Phosphate [cytosol] + Proton (H+) [cytosol]. Inorganic phosphate transporter, encoded by PF1178 and PF1020.
- Proton (H+) [extracellular space] + potassium [extracellular space] ⇌ Proton (H+) [cytosol] + potassium [cytosol]. The K+ Transporter (Trk) Family, encoded by PF0175 and PF1856.
- L-Alanine (Ala-L) [cytosol] + Proton (H+) [cytosol] ⇌ L-Alanine (Ala-L) [extracellular space] + Proton (H+) [extracellular space]. small neutral amino acid transporter, SnatA (Alanine), encoded by PF0745. PMID 12761179.
- L-Alanine (Ala-L) [extracellular space] + Sodium [extracellular space] → L-Alanine (Ala-L) [cytosol] + Sodium [cytosol]. Alanine symporter via AGCS, encoded by PF0514. PMID 10926494.
- Proton (H+) [extracellular space] + Acremoauxin A [cytosol] → Proton (H+) [cytosol] + Acremoauxin A [extracellular space]. Auxin efflux carrier, encoded by PF0449.
- Proton (H+) [extracellular space] + Biotin [extracellular space] ⇌ Proton (H+) [cytosol] + Biotin [cytosol]. Biotin uptake, encoded by PF1677.
- Proton (H+) [extracellular space] + Colistin sodium methanesulfonate [extracellular space] ⇌ Proton (H+) [cytosol] + Colistin sodium methanesulfonate [cytosol]. Colistin transport via MFS, encoded by PF1350 and PF0981 and PF0826 and PF0698 and PF0697 and PF0606 and PF0443. "H+ can also be Na+"
- Proton (H+) [extracellular space] + D-Fructose [extracellular space] ⇌ Proton (H+) [cytosol] + D-Fructose [cytosol]. Fructose transport via MFS, encoded by PF1799. "H+ can also be Na+"
- Proton (H+) [extracellular space] + D-Galactose [extracellular space] ⇌ Proton (H+) [cytosol] + D-Galactose [cytosol]. Galactose transport via DMT, encoded by PF1775. "H+ can also be Na+"
- L-Glycine (Gly-L) [cytosol] + Proton (H+) [cytosol] ⇌ L-Glycine (Gly-L) [extracellular space] + Proton (H+) [extracellular space]. Small neutral amino acid transporter, SnatA (Glycine), encoded by PF0745. PMID 12761179.
- Proton (H+) [extracellular space] + Choline [extracellular space] → Proton (H+) [cytosol] + Choline [cytosol]. Choline uptake transporter, encoded by PF1144.
- Proton (H+) [extracellular space] + Lactose [extracellular space] ⇌ Proton (H+) [cytosol] + Lactose [cytosol]. Lactose transport via MFS, encoded by PF0947 and PF0945. "H+ can also be Na+; lactose can also be glucose"
- 2 Proton (H+) [cytosol] + Sodium [extracellular space] ⇌ 2 Proton (H+) [extracellular space] + Sodium [cytosol]. Sodium-proton transport via CPA3, encoded by PF2032 or (PF1153 and PF1152 and PF1151 and PF1150 and PF1149 and PF1148 and PF1147). PMID 34484150. "Na+ can be K+ or Li+. Revised to used two protons based on pmid:34484150"
- Proton (H+) [extracellular space] + Cytosine [extracellular space] → Proton (H+) [cytosol] + Cytosine [cytosol]. Cytosine transport via NCS1, encoded by PF1336.
- Proton (H+) [extracellular space] + Quinolin-2-ol [extracellular space] ⇌ Proton (H+) [cytosol] + Quinolin-2-ol [cytosol]. Multidrug efflux via Major Facilitator with Quinolone, encoded by PF0143 and PF0140. "H+ can also be Na+"
- L-Serine (Ser-L) [cytosol] + Proton (H+) [cytosol] → L-Serine (Ser-L) [extracellular space] + Proton (H+) [extracellular space]. small neutral amino acid transporter, SnatA (Alanine), encoded by PF0745. PMID 12761179.
- Proton (H+) [extracellular space] + Ethidium bromide [cytosol] → Proton (H+) [cytosol] + Ethidium bromide [extracellular space]. Multidrug transport with Ethidium, encoded by PF1252 and PF1247.
- Proton (H+) [cytosol] + L-Threonine (Thr-L) [cytosol] ⇌ Proton (H+) [extracellular space] + L-Threonine (Thr-L) [extracellular space]. small neutral amino acid transporter, SnatA (Alanine), encoded by PF0745. PMID 12761179.
- L-Glutamic acid (Glu-L) [extracellular space] + Proton (H+) [extracellular space] → L-Glutamic acid (Glu-L) [cytosol] + Proton (H+) [cytosol]. L-glutamate transport via proton symport, encoded by PF0520 or PF1469.
- Proton (H+) [extracellular space] + Methylamine [extracellular space] → Proton (H+) [cytosol] + Methylamine [cytosol]. Methylamine transport via DMT, encoded by PF2043 and PF1671 and PF1371 and PF0486 and PF0371.
- Proton (H+) [extracellular space] + Sucrose [extracellular space] → Proton (H+) [cytosol] + Sucrose [cytosol]. Sucrose transport via MFS, encoded by PF2002. "H+ can also be Na+"
- Proton (H+) [extracellular space] + Tetracycline [cytosol] → Proton (H+) [cytosol] + Tetracycline [extracellular space]. Tetracycline transport via RND, encoded by PF0262.
- Proton (H+) [extracellular space] + Urate [extracellular space] → Proton (H+) [cytosol] + Urate [cytosol]. Uric acid transport via ABC system, encoded by PF1240.
- Zinc [cytosol] + Proton (H+) [extracellular space] + potassium [extracellular space] → Zinc [extracellular space] + Proton (H+) [cytosol] + potassium [cytosol]. zinc transport out via antiport, encoded by PF0558.

Subsystem: "Transport"